EMBL GEMs Eubacterium siraeum DSM 15702: Amino Acid Metabolism
Organism: Eubacterium siraeum DSM 15702
8 reactions and 9 genes.
The model file names no subsystems; reactions are grouped by the subsystem or pathway that their identifiers have in BiGG, VMH, KEGG or MetaCyc, so a group may be only a fragment of its pathway.

reaction | equation | compartment | EC | gene rule | PMID
CSPMDDH: Carboxyspermidine dehydrogenase | L-Aspartate 4-semialdehyde + H+ + NADPH + Putrescine => H2O + NADP+ + Carboxyspermidine | cytosol | 1.5.1.43 | WP_019662572.1 | -
CSPMDDC: Carboxynorspermidine decarboxylase | H+ + Carboxyspermidine => CO2 + Spermidine | cytosol | 4.1.1.96 | WP_005352661.1 | -
LDAPAT: LL-diaminopimelate aminotransferase | LL-2,6-Diaminoheptanedioate + 2-Oxoglutarate => L-Glutamate + H+ + H2O + 2,3,4,5-Tetrahydrodipicolinate | cytosol | 2.6.1.83 | WP_005356232.1 | -
ORNTAC: Ornithine transacetylase | N2-Acetyl-L-ornithine + L-Glutamate <=> N-Acetyl-L-glutamate + Ornithine | cytosol | 2.3.1.35 | WP_005352836.1 | -
PACCOAL2: Phenylacetate-CoA ligase (hydroxyphenylacetate) | ATP + CoA + 4-Hydroxyphenylacetate => AMP + Diphosphate + 4 Hydroxyphenylacetyl CoA C29H42N7O18P3S | cytosol | 6.2.1.- | WP_005353427.1 or WP_005355151.1 or WP_019662667.1 | -
PACCOAL3: Phenylacetate-CoA ligase (indoleacetate) | ATP + CoA + Indole 3 acetate => AMP + Diphosphate + S-2-(indol-3-yl)acetyl-CoA | cytosol | - | WP_005353427.1 or WP_005355151.1 or WP_019662667.1 | -
PLPS: Pyridoxal-5-phosphate synthase | Glyceraldehyde 3-phosphate + L-Glutamine + Alpha-D-Ribose 5-phosphate => L-Glutamate + H+ + 3 H2O + Phosphate + Pyridoxal 5'-phosphate | cytosol | - | WP_005356492.1 and WP_005356496.1 | -
STPT1: Phosphoserine:homoserine phosphotransferase | L-Homoserine + O-Phospho-L-serine => O-Phospho-L-homoserine + L-Serine | cytosol | - | - | -